Shigella_3 (cgj-tang/MAMBO_MCMC_run): Retinol metabolism
Organism: Shigella sonnei Ss046
4 reactions and 6 genes.
The model file names no subsystems; reactions are grouped by the subsystem or pathway that their identifiers have in BiGG, VMH, KEGG or MetaCyc, so a group may be only a fragment of its pathway.

1. Palmitoyl-CoA:retinol O-acyltransferase (rxn01701_c0), EC 2.3.1.76
   Palmitoyl-CoA + Retinol <-> CoA + Retinol palmitate  (cytosol_0)
   Genes: fig|300269.12.peg.2834

2. Acyl-CoA:retinol O-acyltransferase (rxn06160_c0), EC 2.3.1.76
   Retinol + Acyl-CoA <-> CoA + H+ + Retinyl ester  (cytosol_0)
   Genes: fig|300269.12.peg.2834

3. Retinol:NAD+ oxidoreductase (rxn01530_c0), EC 1.1.1.1, 1.1.1.105
   NAD + Retinol <-> NADH + H+ + Retinal  (cytosol_0)
   Genes: (fig|300269.12.peg.5281) or (fig|300269.12.peg.352) or (fig|300269.12.peg.1973) or (fig|300269.12.peg.2349) or (fig|300269.12.peg.4808)

4. Palmitoyl-CoA:retinol O-acyltransferase (rxn11892_c0), EC 2.3.1.76
   Palmitoyl-CoA + 11-cis-Retinol <-> CoA + 11-cis-Retinyl palmitate  (cytosol_0)
   Genes: fig|300269.12.peg.2834